AGORA2 Clostridium perfringens F262: Tetrahydrobiopterin metabolism
Organism: Clostridium perfringens F262
3 reactions and 2 genes.

1. 6, 7-Dihydropteridine Reductase (DHPR), EC 1.5.1.34
   6,7-dihydrobiopterin + H+ + NADH => NAD+ + 5,6,7,8-tetrahydrobiopterin  (cytosol)
   Genes: HA1_RS00915

2. GTP Cyclohydrolase I (GTPCI), EC 3.5.4.16
   GTP + H2O => 7,8-dihydroneopterin 3-triphosphate(4-) + Formate + H+  (cytosol)
   Genes: 883064.3.1322_1.peg

3. NADPH:6, 7-Dihydropteridine Oxidoreductase Ec:1.5.1.34 (r0398)
   6,7-dihydrobiopterin + H+ + NADPH => NADP+ + 5,6,7,8-tetrahydrobiopterin  (cytosol)
   Genes: HA1_RS00915

Genes: HA1_RS00915, 883064.3.1322_1.peg